Transport in Saccharomyces cerevisiae S288C (part 41 of 43)
Subsystem of modelSCE_Hemoglobin (edkerk/pcSecYeastSpecies), a genome-scale metabolic model of Saccharomyces cerevisiae S288C. It holds 9744 reactions and 290 genes.
The model file names no subsystems; reactions are grouped by the subsystem or pathway that their identifiers have in BiGG, VMH, KEGG or MetaCyc, so a group may be only a fragment of its pathway.

- H+ [vacuole] + L-leucine [vacuole] → H+ [cytoplasm] + L-leucine [cytoplasm]. L-leucine transport, vacuoluar, encoded by AVT3.
- L-leucine [cytoplasm] + H+ [vacuole] → H+ [cytoplasm] + L-leucine [vacuole]. L-leucine transport, vacuoluar, encoded by AVT1.
- H+ [vacuole] + L-leucine [vacuole] → H+ [cytoplasm] + L-leucine [cytoplasm]. L-leucine transport, vacuoluar, encoded by AVT4.
- H+ [cytoplasm] + L-leucine [cytoplasm] → H+ [extracellular] + L-leucine [extracellular]. L-leucine transport, encoded by BAP2.
- H+ [extracellular] + L-leucine [extracellular] → H+ [cytoplasm] + L-leucine [cytoplasm]. L-leucine transport, encoded by BAP2.
- H+ [cytoplasm] + L-leucine [cytoplasm] → H+ [extracellular] + L-leucine [extracellular]. L-leucine transport, encoded by TAT1.
- H+ [extracellular] + L-leucine [extracellular] → H+ [cytoplasm] + L-leucine [cytoplasm]. L-leucine transport, encoded by TAT1.
- H+ [cytoplasm] + L-leucine [cytoplasm] → H+ [extracellular] + L-leucine [extracellular]. L-leucine transport, encoded by AGP1.
- H+ [extracellular] + L-leucine [extracellular] → H+ [cytoplasm] + L-leucine [cytoplasm]. L-leucine transport, encoded by AGP1.
- H+ [cytoplasm] + L-leucine [cytoplasm] → H+ [extracellular] + L-leucine [extracellular]. L-leucine transport, encoded by BAP3.
- H+ [extracellular] + L-leucine [extracellular] → H+ [cytoplasm] + L-leucine [cytoplasm]. L-leucine transport, encoded by BAP3.
- H+ [cytoplasm] + L-leucine [cytoplasm] → H+ [extracellular] + L-leucine [extracellular]. L-leucine transport, encoded by GNP1.
- H+ [extracellular] + L-leucine [extracellular] → H+ [cytoplasm] + L-leucine [cytoplasm]. L-leucine transport, encoded by GNP1.
- H+ [cytoplasm] + L-leucine [cytoplasm] → H+ [extracellular] + L-leucine [extracellular]. L-leucine transport, encoded by GAP1.
- H+ [extracellular] + L-leucine [extracellular] → H+ [cytoplasm] + L-leucine [cytoplasm]. L-leucine transport, encoded by GAP1.
- L-lysine [cytoplasm] + H+ [vacuole] → H+ [cytoplasm] + L-lysine [vacuole]. L-lysine transport, encoded by YPQ1.
- L-lysine [vacuole] → L-lysine [cytoplasm]. Probable vacuolar amino acid transporter YPQ3 (PQ-loop repeat-containing protein 3) (Protein RTC2) (Restriction of telomere capping protein 2), encoded by RTC2.
- L-lysine [cytoplasm] + H+ [vacuole] → H+ [cytoplasm] + L-lysine [vacuole]. L-lysine transport, encoded by VBA2.
- L-lysine [vacuole] → L-lysine [cytoplasm]. Probable vacuolar amino acid transporter YPQ3 (PQ-loop repeat-containing protein 3) (Protein RTC2) (Restriction of telomere capping protein 2), encoded by YPQ2.
- L-lysine [cytoplasm] + H+ [vacuole] → H+ [cytoplasm] + L-lysine [vacuole]. L-lysine transport, encoded by VBA3.
- L-lysine [cytoplasm] + H+ [vacuole] → H+ [cytoplasm] + L-lysine [vacuole]. L-lysine transport, encoded by VBA1.
- H+ [cytoplasm] + L-lysine [cytoplasm] → H+ [extracellular] + L-lysine [extracellular]. L-lysine transport, encoded by GAP1.
- H+ [extracellular] + L-lysine [extracellular] → H+ [cytoplasm] + L-lysine [cytoplasm]. L-lysine transport, encoded by GAP1.
- H+ [cytoplasm] + L-lysine [cytoplasm] → H+ [extracellular] + L-lysine [extracellular]. L-lysine transport, encoded by LYP1.
- H+ [extracellular] + L-lysine [extracellular] → H+ [cytoplasm] + L-lysine [cytoplasm]. L-lysine transport, encoded by LYP1.
- L-lysine [cytoplasm] → L-lysine [mitochondrion]. lysine transport, encoded by RTC2.
- L-lysine [cytoplasm] → L-lysine [vacuole]. Probable vacuolar amino acid transporter YPQ3 (PQ-loop repeat-containing protein 3) (Protein RTC2) (Restriction of telomere capping protein 2), encoded by RTC2.
- L-lysine [cytoplasm] → L-lysine [vacuole]. Probable vacuolar amino acid transporter YPQ3 (PQ-loop repeat-containing protein 3) (Protein RTC2) (Restriction of telomere capping protein 2), encoded by YPQ2.
- H+ [extracellular] + L-methionine [extracellular] → H+ [cytoplasm] + L-methionine [cytoplasm]. L-methionine transport, encoded by BAP2.
- H+ [cytoplasm] + L-methionine [cytoplasm] → H+ [extracellular] + L-methionine [extracellular]. L-methionine transport, encoded by BAP2.
- H+ [extracellular] + L-methionine [extracellular] → H+ [cytoplasm] + L-methionine [cytoplasm]. L-methionine transport, encoded by AGP1.
- H+ [cytoplasm] + L-methionine [cytoplasm] → H+ [extracellular] + L-methionine [extracellular]. L-methionine transport, encoded by AGP1.
- H+ [extracellular] + L-methionine [extracellular] → H+ [cytoplasm] + L-methionine [cytoplasm]. L-methionine transport, encoded by BAP3.
- H+ [cytoplasm] + L-methionine [cytoplasm] → H+ [extracellular] + L-methionine [extracellular]. L-methionine transport, encoded by BAP3.
- H+ [extracellular] + L-methionine [extracellular] → H+ [cytoplasm] + L-methionine [cytoplasm]. L-methionine transport, encoded by GNP1.
- H+ [cytoplasm] + L-methionine [cytoplasm] → H+ [extracellular] + L-methionine [extracellular]. L-methionine transport, encoded by GNP1.
- H+ [extracellular] + L-methionine [extracellular] → H+ [cytoplasm] + L-methionine [cytoplasm]. L-methionine transport, encoded by MUP1.
- H+ [cytoplasm] + L-methionine [cytoplasm] → H+ [extracellular] + L-methionine [extracellular]. L-methionine transport, encoded by MUP1.
- H+ [extracellular] + L-methionine [extracellular] → H+ [cytoplasm] + L-methionine [cytoplasm]. L-methionine transport, encoded by MUP3.
- H+ [cytoplasm] + L-methionine [cytoplasm] → H+ [extracellular] + L-methionine [extracellular]. L-methionine transport, encoded by MUP3.
- H+ [extracellular] + L-methionine [extracellular] → H+ [cytoplasm] + L-methionine [cytoplasm]. L-methionine transport, encoded by GAP1.
- H+ [cytoplasm] + L-methionine [cytoplasm] → H+ [extracellular] + L-methionine [extracellular]. L-methionine transport, encoded by GAP1.
- L-methionine [cytoplasm] ⇌ L-methionine [vacuole]. L-methionine transport, vacuoluar, no gene assigned.
- L-methionine [cytoplasm] → L-methionine [mitochondrion]. L-methionine transporting into mitochondrion, no gene assigned.
- L-methionine [mitochondrion] → L-methionine [cytoplasm]. methionine transport, encoded by GNP1.
- H+ [extracellular] + L-phenylalanine [extracellular] → H+ [cytoplasm] + L-phenylalanine [cytoplasm]. L-phenylalanine transport, encoded by BAP2.
- H+ [cytoplasm] + L-phenylalanine [cytoplasm] → H+ [extracellular] + L-phenylalanine [extracellular]. L-phenylalanine transport, encoded by BAP2.
- H+ [extracellular] + L-phenylalanine [extracellular] → H+ [cytoplasm] + L-phenylalanine [cytoplasm]. L-phenylalanine transport, encoded by AGP1.
- H+ [cytoplasm] + L-phenylalanine [cytoplasm] → H+ [extracellular] + L-phenylalanine [extracellular]. L-phenylalanine transport, encoded by AGP1.
- H+ [extracellular] + L-phenylalanine [extracellular] → H+ [cytoplasm] + L-phenylalanine [cytoplasm]. L-phenylalanine transport, encoded by BAP3.
- H+ [cytoplasm] + L-phenylalanine [cytoplasm] → H+ [extracellular] + L-phenylalanine [extracellular]. L-phenylalanine transport, encoded by BAP3.
- H+ [extracellular] + L-phenylalanine [extracellular] → H+ [cytoplasm] + L-phenylalanine [cytoplasm]. L-phenylalanine transport, encoded by GAP1.
- H+ [cytoplasm] + L-phenylalanine [cytoplasm] → H+ [extracellular] + L-phenylalanine [extracellular]. L-phenylalanine transport, encoded by GAP1.
- H+ [extracellular] + L-phenylalanine [extracellular] → H+ [cytoplasm] + L-phenylalanine [cytoplasm]. L-phenylalanine transport, encoded by TAT2.
- H+ [cytoplasm] + L-phenylalanine [cytoplasm] → H+ [extracellular] + L-phenylalanine [extracellular]. L-phenylalanine transport, encoded by TAT2.
- L-phenylalanine [cytoplasm] → L-phenylalanine [mitochondrion]. phenylalanine transport, no gene assigned.
- H+ [extracellular] + L-proline [extracellular] → H+ [cytoplasm] + L-proline [cytoplasm]. L-proline transport, encoded by GAP1.
- H+ [cytoplasm] + L-proline [cytoplasm] → H+ [extracellular] + L-proline [extracellular]. L-proline transport, encoded by GAP1.
- H+ [extracellular] + L-proline [extracellular] → H+ [cytoplasm] + L-proline [cytoplasm]. L-proline transport, encoded by PUT4.
- H+ [cytoplasm] + L-proline [cytoplasm] → H+ [extracellular] + L-proline [extracellular]. L-proline transport, encoded by PUT4.
- L-proline [cytoplasm] ⇌ L-proline [mitochondrion]. L-proline transport, no gene assigned.
- H+ [extracellular] + L-serine [extracellular] → H+ [cytoplasm] + L-serine [cytoplasm]. L-serine transport, encoded by AGP1.
- H+ [cytoplasm] + L-serine [cytoplasm] → H+ [extracellular] + L-serine [extracellular]. L-serine transport, encoded by AGP1.
- H+ [extracellular] + L-serine [extracellular] → H+ [cytoplasm] + L-serine [cytoplasm]. L-serine transport, encoded by GNP1.
- H+ [cytoplasm] + L-serine [cytoplasm] → H+ [extracellular] + L-serine [extracellular]. L-serine transport, encoded by GNP1.
- H+ [extracellular] + L-serine [extracellular] → H+ [cytoplasm] + L-serine [cytoplasm]. L-serine transport, encoded by AGP3.
- H+ [cytoplasm] + L-serine [cytoplasm] → H+ [extracellular] + L-serine [extracellular]. L-serine transport, encoded by AGP3.
- H+ [extracellular] + L-serine [extracellular] → H+ [cytoplasm] + L-serine [cytoplasm]. L-serine transport, encoded by GAP1.
- H+ [cytoplasm] + L-serine [cytoplasm] → H+ [extracellular] + L-serine [extracellular]. L-serine transport, encoded by GAP1.
- H+ [extracellular] + L-serine [extracellular] → H+ [cytoplasm] + L-serine [cytoplasm]. L-serine transport, encoded by DIP5.
- H+ [cytoplasm] + L-serine [cytoplasm] → H+ [extracellular] + L-serine [extracellular]. L-serine transport, encoded by DIP5.
- H+ [extracellular] + L-serine [extracellular] → H+ [cytoplasm] + L-serine [cytoplasm]. L-serine transport, encoded by TMS1.
- H+ [cytoplasm] + L-serine [cytoplasm] → H+ [extracellular] + L-serine [extracellular]. L-serine transport, encoded by TMS1.
- L-serine [cytoplasm] → L-serine [endoplasmic reticulum]. L-serine transport, encoded by GAP1.
- L-serine [endoplasmic reticulum] → L-serine [cytoplasm]. L-serine transport, encoded by GAP1.
- L-serine [cytoplasm] → L-serine [mitochondrion]. serine transport, encoded by GNP1.
- L-serine [mitochondrion] → L-serine [cytoplasm]. serine transport, encoded by GNP1. Closed in the default model.
- L-serine [cytoplasm] → L-serine [endoplasmic reticulum membrane]. L-serine transport, cytoplasm-ER membrane, encoded by GAP1.
- L-serine [endoplasmic reticulum membrane] → L-serine [cytoplasm]. L-serine transport, cytoplasm-ER membrane, encoded by GAP1.
- H+ [extracellular] + L-threonine [extracellular] → H+ [cytoplasm] + L-threonine [cytoplasm]. L-threonine transport, encoded by TAT1.
- H+ [cytoplasm] + L-threonine [cytoplasm] → H+ [extracellular] + L-threonine [extracellular]. L-threonine transport, encoded by TAT1.
- H+ [extracellular] + L-threonine [extracellular] → H+ [cytoplasm] + L-threonine [cytoplasm]. L-threonine transport, encoded by AGP1.
- H+ [cytoplasm] + L-threonine [cytoplasm] → H+ [extracellular] + L-threonine [extracellular]. L-threonine transport, encoded by AGP1.
- H+ [extracellular] + L-threonine [extracellular] → H+ [cytoplasm] + L-threonine [cytoplasm]. L-threonine transport, encoded by BAP3.
- H+ [cytoplasm] + L-threonine [cytoplasm] → H+ [extracellular] + L-threonine [extracellular]. L-threonine transport, encoded by BAP3.
- H+ [extracellular] + L-threonine [extracellular] → H+ [cytoplasm] + L-threonine [cytoplasm]. L-threonine transport, encoded by GNP1.
- H+ [cytoplasm] + L-threonine [cytoplasm] → H+ [extracellular] + L-threonine [extracellular]. L-threonine transport, encoded by GNP1.
- H+ [extracellular] + L-threonine [extracellular] → H+ [cytoplasm] + L-threonine [cytoplasm]. L-threonine transport, encoded by GAP1.
- H+ [cytoplasm] + L-threonine [cytoplasm] → H+ [extracellular] + L-threonine [extracellular]. L-threonine transport, encoded by GAP1.
- L-threonine [cytoplasm] → L-threonine [mitochondrion]. threonine transport, encoded by GNP1.
- L-threonine [cytoplasm] ⇌ L-threonine [vacuole]. L-threonine transport, vacuoluar, no gene assigned.
- H+ [extracellular] + L-tryptophan [extracellular] → H+ [cytoplasm] + L-tryptophan [cytoplasm]. L-tryptophan transport, encoded by BAP2.
- H+ [cytoplasm] + L-tryptophan [cytoplasm] → H+ [extracellular] + L-tryptophan [extracellular]. L-tryptophan transport, encoded by BAP2.
- H+ [extracellular] + L-tryptophan [extracellular] → H+ [cytoplasm] + L-tryptophan [cytoplasm]. L-tryptophan transport, encoded by TAT1.
- H+ [cytoplasm] + L-tryptophan [cytoplasm] → H+ [extracellular] + L-tryptophan [extracellular]. L-tryptophan transport, encoded by TAT1.
- H+ [extracellular] + L-tryptophan [extracellular] → H+ [cytoplasm] + L-tryptophan [cytoplasm]. L-tryptophan transport, encoded by BAP3.
- H+ [cytoplasm] + L-tryptophan [cytoplasm] → H+ [extracellular] + L-tryptophan [extracellular]. L-tryptophan transport, encoded by BAP3.
- H+ [extracellular] + L-tryptophan [extracellular] → H+ [cytoplasm] + L-tryptophan [cytoplasm]. L-tryptophan transport, encoded by GAP1.
- H+ [cytoplasm] + L-tryptophan [cytoplasm] → H+ [extracellular] + L-tryptophan [extracellular]. L-tryptophan transport, encoded by GAP1.
- H+ [extracellular] + L-tryptophan [extracellular] → H+ [cytoplasm] + L-tryptophan [cytoplasm]. L-tryptophan transport, encoded by TAT2.
- H+ [cytoplasm] + L-tryptophan [cytoplasm] → H+ [extracellular] + L-tryptophan [extracellular]. L-tryptophan transport, encoded by TAT2.
- L-tryptophan [cytoplasm] → L-tryptophan [mitochondrion]. tryptophan transport, no gene assigned.
- L-tyrosine [vacuole] → L-tyrosine [cytoplasm]. L-tyrosine transport, encoded by ATG22.
- L-tyrosine [cytoplasm] → L-tyrosine [vacuole]. L-tyrosine transport, encoded by ATG22.
- H+ [vacuole] + L-tyrosine [vacuole] → H+ [cytoplasm] + L-tyrosine [cytoplasm]. L-tyrosine transport, encoded by AVT3.
- L-tyrosine [cytoplasm] + H+ [vacuole] → H+ [cytoplasm] + L-tyrosine [vacuole]. L-tyrosine transport, encoded by VBA2.
- H+ [vacuole] + L-tyrosine [vacuole] → H+ [cytoplasm] + L-tyrosine [cytoplasm]. L-tyrosine transport, encoded by AVT4.
- L-tyrosine [cytoplasm] + H+ [vacuole] → H+ [cytoplasm] + L-tyrosine [vacuole]. L-tyrosine transport, encoded by AVT1.
- H+ [cytoplasm] + L-tyrosine [cytoplasm] → H+ [extracellular] + L-tyrosine [extracellular]. L-tyrosine transport, encoded by BAP2.
- H+ [extracellular] + L-tyrosine [extracellular] → H+ [cytoplasm] + L-tyrosine [cytoplasm]. L-tyrosine transport, encoded by BAP2.
- H+ [cytoplasm] + L-tyrosine [cytoplasm] → H+ [extracellular] + L-tyrosine [extracellular]. L-tyrosine transport, encoded by TAT1.
- H+ [extracellular] + L-tyrosine [extracellular] → H+ [cytoplasm] + L-tyrosine [cytoplasm]. L-tyrosine transport, encoded by TAT1.
- H+ [cytoplasm] + L-tyrosine [cytoplasm] → H+ [extracellular] + L-tyrosine [extracellular]. L-tyrosine transport, encoded by AGP1.
- H+ [extracellular] + L-tyrosine [extracellular] → H+ [cytoplasm] + L-tyrosine [cytoplasm]. L-tyrosine transport, encoded by AGP1.
- H+ [cytoplasm] + L-tyrosine [cytoplasm] → H+ [extracellular] + L-tyrosine [extracellular]. L-tyrosine transport, encoded by BAP3.
- H+ [extracellular] + L-tyrosine [extracellular] → H+ [cytoplasm] + L-tyrosine [cytoplasm]. L-tyrosine transport, encoded by BAP3.
- H+ [cytoplasm] + L-tyrosine [cytoplasm] → H+ [extracellular] + L-tyrosine [extracellular]. L-tyrosine transport, encoded by GAP1.
- H+ [extracellular] + L-tyrosine [extracellular] → H+ [cytoplasm] + L-tyrosine [cytoplasm]. L-tyrosine transport, encoded by GAP1.
- H+ [cytoplasm] + L-tyrosine [cytoplasm] → H+ [extracellular] + L-tyrosine [extracellular]. L-tyrosine transport, encoded by TAT2.
- H+ [extracellular] + L-tyrosine [extracellular] → H+ [cytoplasm] + L-tyrosine [cytoplasm]. L-tyrosine transport, encoded by TAT2.
- L-tyrosine [cytoplasm] → L-tyrosine [mitochondrion]. tyrosine transport, no gene assigned.
- L-tyrosine [cytoplasm] ⇌ L-tyrosine [peroxisome]. tyrosine transport, no gene assigned.
- H+ [extracellular] + L-valine [extracellular] → H+ [cytoplasm] + L-valine [cytoplasm]. L-valine transport, encoded by BAP2.
- H+ [cytoplasm] + L-valine [cytoplasm] → H+ [extracellular] + L-valine [extracellular]. L-valine transport, encoded by BAP2.
- H+ [extracellular] + L-valine [extracellular] → H+ [cytoplasm] + L-valine [cytoplasm]. L-valine transport, encoded by TAT1.
- H+ [cytoplasm] + L-valine [cytoplasm] → H+ [extracellular] + L-valine [extracellular]. L-valine transport, encoded by TAT1.
- H+ [extracellular] + L-valine [extracellular] → H+ [cytoplasm] + L-valine [cytoplasm]. L-valine transport, encoded by AGP1.
- H+ [cytoplasm] + L-valine [cytoplasm] → H+ [extracellular] + L-valine [extracellular]. L-valine transport, encoded by AGP1.
- H+ [extracellular] + L-valine [extracellular] → H+ [cytoplasm] + L-valine [cytoplasm]. L-valine transport, encoded by BAP3.
- H+ [cytoplasm] + L-valine [cytoplasm] → H+ [extracellular] + L-valine [extracellular]. L-valine transport, encoded by BAP3.
- H+ [extracellular] + L-valine [extracellular] → H+ [cytoplasm] + L-valine [cytoplasm]. L-valine transport, encoded by GAP1.
- H+ [cytoplasm] + L-valine [cytoplasm] → H+ [extracellular] + L-valine [extracellular]. L-valine transport, encoded by GAP1.
- L-valine [cytoplasm] ⇌ L-valine [mitochondrion]. valine transport, no gene assigned.
- lanosterol [extracellular] → lanosterol [cytoplasm]. lanosterol transport, encoded by PDR11.
- lanosterol [cytoplasm] → lanosterol [extracellular]. lanosterol transport, encoded by PDR11.
- lanosterol [extracellular] → lanosterol [cytoplasm]. lanosterol transport, encoded by AUS1.
- lanosterol [cytoplasm] → lanosterol [extracellular]. lanosterol transport, encoded by AUS1.
- lanosterol [cytoplasm] ⇌ lanosterol [endoplasmic reticulum membrane]. lanosterol transport, cytoplasm-ER membrane, no gene assigned.
- lanosterol [endoplasmic reticulum membrane] ⇌ lanosterol [lipid particle]. lanosterol transport, ER membrane-lipid particle, no gene assigned.
- nicotinate [extracellular] → nicotinate [cytoplasm]. nicotinate transport, encoded by TNA1.
- nicotinate [cytoplasm] → nicotinate [extracellular]. nicotinate transport, encoded by TNA1.
- H+ [cytoplasm] + nicotinate [cytoplasm] ⇌ H+ [mitochondrion] + nicotinate [mitochondrion]. nicotinate transport, no gene assigned.
- H+ [extracellular] + (R)-pantothenate [extracellular] → H+ [cytoplasm] + (R)-pantothenate [cytoplasm]. pantothenate transport, encoded by FEN2.
- H+ [cytoplasm] + (R)-pantothenate [cytoplasm] → H+ [extracellular] + (R)-pantothenate [extracellular]. pantothenate transport, encoded by FEN2.
- H+ [extracellular] + potassium [extracellular] → H+ [cytoplasm] + potassium [cytoplasm]. potassium transport, encoded by NHX1.
- H+ [cytoplasm] + potassium [cytoplasm] → H+ [extracellular] + potassium [extracellular]. potassium transport, encoded by NHX1.
- H+ [extracellular] + potassium [extracellular] → H+ [cytoplasm] + potassium [cytoplasm]. potassium transport, encoded by TRK1.
- H+ [cytoplasm] + potassium [cytoplasm] → H+ [extracellular] + potassium [extracellular]. potassium transport, encoded by TRK1.
- potassium [cytoplasm] + sodium [cytoplasm] + chloride [cytoplasm] → sodium [vacuole] + potassium [vacuole] + chloride [vacuole]. Vacuolar cation-chloride cotransporter 1 (Vacuolar homolog of CCC family protein 1), encoded by VHC1.
- sodium [vacuole] + potassium [vacuole] + chloride [vacuole] → potassium [cytoplasm] + sodium [cytoplasm] + chloride [cytoplasm]. Vacuolar cation-chloride cotransporter 1 (Vacuolar homolog of CCC family protein 1), encoded by VHC1.
- chloride [cytoplasm] → chloride [Golgi]. Anion/proton exchange transporter GEF1 (CLC protein GEF1) (ClC-A) (ClC-Y1) (Voltage-gated chloride channel) [Cleaved into: GEF1 N-terminal; GEF1 C-terminal], encoded by GEF1.
- chloride [Golgi] → chloride [cytoplasm]. Anion/proton exchange transporter GEF1 (CLC protein GEF1) (ClC-A) (ClC-Y1) (Voltage-gated chloride channel) [Cleaved into: GEF1 N-terminal; GEF1 C-terminal], encoded by GEF1.
- chloride [cytoplasm] → chloride [extracellular]. chloride transport, encoded by BOR1.
- chloride [extracellular] → chloride [cytoplasm]. chloride transport, encoded by BOR1.
- putrescine [cytoplasm] → putrescine [extracellular]. putrescine excretion, encoded by TPO5. Closed in the default model.
- H+ [cytoplasm] + putrescine [extracellular] → H+ [extracellular] + putrescine [cytoplasm]. putrescine transport, encoded by TPO1.
- H+ [extracellular] + putrescine [cytoplasm] → H+ [cytoplasm] + putrescine [extracellular]. putrescine transport, encoded by TPO1.
- H+ [cytoplasm] + putrescine [extracellular] → H+ [extracellular] + putrescine [cytoplasm]. putrescine transport, encoded by TPO4.
- H+ [extracellular] + putrescine [cytoplasm] → H+ [cytoplasm] + putrescine [extracellular]. putrescine transport, encoded by TPO4.
- putrescine [cytoplasm] + H+ [vacuole] → H+ [cytoplasm] + putrescine [vacuole]. putrescine transport, encoded by TPO1.
- H+ [cytoplasm] + putrescine [vacuole] → putrescine [cytoplasm] + H+ [vacuole]. putrescine transport, encoded by TPO1.
- putrescine [cytoplasm] + H+ [vacuole] → H+ [cytoplasm] + putrescine [vacuole]. putrescine transport, encoded by TPO4.
- H+ [cytoplasm] + putrescine [vacuole] → putrescine [cytoplasm] + H+ [vacuole]. putrescine transport, encoded by TPO4.
- H+ [extracellular] + pyridoxine [extracellular] → H+ [cytoplasm] + pyridoxine [cytoplasm]. pyridoxine symport, encoded by TPN1.
- H+ [cytoplasm] + pyridoxine [cytoplasm] → H+ [extracellular] + pyridoxine [extracellular]. pyridoxine symport, encoded by TPN1.
- spermidine [cytoplasm] → spermidine [extracellular]. spermidine excretion, encoded by TPO5. Closed in the default model.
- H+ [cytoplasm] + spermidine [extracellular] → H+ [extracellular] + spermidine [cytoplasm]. spermidine transport, encoded by AGP2.
- H+ [extracellular] + spermidine [cytoplasm] → H+ [cytoplasm] + spermidine [extracellular]. spermidine transport, encoded by AGP2.
- H+ [cytoplasm] + spermidine [extracellular] → H+ [extracellular] + spermidine [cytoplasm]. spermidine transport, encoded by DUR3.
- H+ [extracellular] + spermidine [cytoplasm] → H+ [cytoplasm] + spermidine [extracellular]. spermidine transport, encoded by DUR3.
- H+ [cytoplasm] + spermidine [extracellular] → H+ [extracellular] + spermidine [cytoplasm]. spermidine transport, encoded by GAP1.
- H+ [extracellular] + spermidine [cytoplasm] → H+ [cytoplasm] + spermidine [extracellular]. spermidine transport, encoded by GAP1.
- H+ [cytoplasm] + spermidine [extracellular] → H+ [extracellular] + spermidine [cytoplasm]. spermidine transport, encoded by TPO1.
- H+ [extracellular] + spermidine [cytoplasm] → H+ [cytoplasm] + spermidine [extracellular]. spermidine transport, encoded by TPO1.
- H+ [cytoplasm] + spermidine [extracellular] → H+ [extracellular] + spermidine [cytoplasm]. spermidine transport, encoded by TPO4.
- H+ [extracellular] + spermidine [cytoplasm] → H+ [cytoplasm] + spermidine [extracellular]. spermidine transport, encoded by TPO4.
- H+ [cytoplasm] + spermidine [extracellular] → H+ [extracellular] + spermidine [cytoplasm]. spermidine transport, encoded by SAM3.
- H+ [extracellular] + spermidine [cytoplasm] → H+ [cytoplasm] + spermidine [extracellular]. spermidine transport, encoded by SAM3.
- spermidine [cytoplasm] + H+ [vacuole] → H+ [cytoplasm] + spermidine [vacuole]. spermidine transport, encoded by TPO1.
- H+ [cytoplasm] + spermidine [vacuole] → spermidine [cytoplasm] + H+ [vacuole]. spermidine transport, encoded by TPO1.
- spermidine [cytoplasm] + H+ [vacuole] → H+ [cytoplasm] + spermidine [vacuole]. spermidine transport, encoded by TPO4.
- H+ [cytoplasm] + spermidine [vacuole] → spermidine [cytoplasm] + H+ [vacuole]. spermidine transport, encoded by TPO4.
- H+ [cytoplasm] + spermine [extracellular] → H+ [extracellular] + spermine [cytoplasm]. spermine transport, encoded by TPO2.
- H+ [extracellular] + spermine [cytoplasm] → H+ [cytoplasm] + spermine [extracellular]. spermine transport, encoded by TPO2.
- H+ [cytoplasm] + spermine [extracellular] → H+ [extracellular] + spermine [cytoplasm]. spermine transport, encoded by TPO1.
- H+ [extracellular] + spermine [cytoplasm] → H+ [cytoplasm] + spermine [extracellular]. spermine transport, encoded by TPO1.
- H+ [cytoplasm] + spermine [extracellular] → H+ [extracellular] + spermine [cytoplasm]. spermine transport, encoded by TPO4.
- H+ [extracellular] + spermine [cytoplasm] → H+ [cytoplasm] + spermine [extracellular]. spermine transport, encoded by TPO4.
- H+ [cytoplasm] + spermine [extracellular] → H+ [extracellular] + spermine [cytoplasm]. spermine transport, encoded by TPO3.
- H+ [extracellular] + spermine [cytoplasm] → H+ [cytoplasm] + spermine [extracellular]. spermine transport, encoded by TPO3.
- spermine [cytoplasm] + H+ [vacuole] → H+ [cytoplasm] + spermine [vacuole]. spermine transport, encoded by TPO2.
- H+ [cytoplasm] + spermine [vacuole] → spermine [cytoplasm] + H+ [vacuole]. spermine transport, encoded by TPO2.
- spermine [cytoplasm] + H+ [vacuole] → H+ [cytoplasm] + spermine [vacuole]. spermine transport, encoded by TPO1.
- H+ [cytoplasm] + spermine [vacuole] → spermine [cytoplasm] + H+ [vacuole]. spermine transport, encoded by TPO1.
- spermine [cytoplasm] + H+ [vacuole] → H+ [cytoplasm] + spermine [vacuole]. spermine transport, encoded by TPO4.
- H+ [cytoplasm] + spermine [vacuole] → spermine [cytoplasm] + H+ [vacuole]. spermine transport, encoded by TPO4.
- spermine [cytoplasm] + H+ [vacuole] → H+ [cytoplasm] + spermine [vacuole]. spermine transport, encoded by TPO3.
- H+ [cytoplasm] + spermine [vacuole] → spermine [cytoplasm] + H+ [vacuole]. spermine transport, encoded by TPO3.
- 2 H+ [extracellular] + urea [extracellular] → 2 H+ [cytoplasm] + urea [cytoplasm]. urea transport, encoded by DUR3.
- 2 H+ [cytoplasm] + urea [cytoplasm] → 2 H+ [extracellular] + urea [extracellular]. urea transport, encoded by DUR3.
- zymosterol [extracellular] → zymosterol [cell envelope]. zymosterol transport, encoded by PDR11.
- zymosterol [cell envelope] → zymosterol [extracellular]. zymosterol transport, encoded by PDR11.
- zymosterol [extracellular] → zymosterol [cell envelope]. zymosterol transport, encoded by AUS1.
- zymosterol [cell envelope] → zymosterol [extracellular]. zymosterol transport, encoded by AUS1.
- zymosterol [cell envelope] → zymosterol [cytoplasm]. zymosterol transport, encoded by PDR11.
- zymosterol [cytoplasm] → zymosterol [cell envelope]. zymosterol transport, encoded by PDR11.
- zymosterol [cell envelope] → zymosterol [cytoplasm]. zymosterol transport, encoded by AUS1.
- zymosterol [cytoplasm] → zymosterol [cell envelope]. zymosterol transport, encoded by AUS1.
- zymosterol [cytoplasm] ⇌ zymosterol [endoplasmic reticulum membrane]. zymosterol transport, cytoplasm-ER membrane, no gene assigned.
- zymosterol [endoplasmic reticulum membrane] ⇌ zymosterol [lipid particle]. zymosterol transport, ER membrane-lipid particle, no gene assigned.
- 2-isopropylmalate [cytoplasm] ⇌ 2-isopropylmalate [extracellular]. 2-isopropylmalate transport, no gene assigned.
- 2-isopropylmalate [cytoplasm] → 2-isopropylmalate [mitochondrion]. 2-isopropylmalate transport, encoded by OAC1.
- 2-isopropylmalate [mitochondrion] → 2-isopropylmalate [cytoplasm]. 2-isopropylmalate transport, encoded by OAC1.
- D-arabinose [extracellular] → D-arabinose [cytoplasm]. D-arabinose transport, encoded by HXT7.
- D-arabinose [cytoplasm] → D-arabinose [extracellular]. D-arabinose transport, encoded by HXT7.
- D-arabinose [extracellular] → D-arabinose [cytoplasm]. D-arabinose transport, encoded by HXT4.
- D-arabinose [cytoplasm] → D-arabinose [extracellular]. D-arabinose transport, encoded by HXT4.
- D-glucitol [extracellular] → D-glucitol [cytoplasm]. D-sorbitol transport, encoded by HXT15.
- D-glucitol [cytoplasm] → D-glucitol [extracellular]. D-sorbitol transport, encoded by HXT15.
- D-glucitol [extracellular] → D-glucitol [cytoplasm]. D-sorbitol transport, encoded by HXT13.
- D-glucitol [cytoplasm] → D-glucitol [extracellular]. D-sorbitol transport, encoded by HXT13.
- D-glucitol [extracellular] → D-glucitol [cytoplasm]. D-sorbitol transport, encoded by HXT16.
- D-glucitol [cytoplasm] → D-glucitol [extracellular]. D-sorbitol transport, encoded by HXT16.
- D-glucitol [extracellular] → D-glucitol [cytoplasm]. D-sorbitol transport, encoded by HXT17.
- D-glucitol [cytoplasm] → D-glucitol [extracellular]. D-sorbitol transport, encoded by HXT17.
- D-xylose [extracellular] → D-xylose [cytoplasm]. D-xylose transport, encoded by HXT4.
- D-xylose [cytoplasm] → D-xylose [extracellular]. D-xylose transport, encoded by HXT4.
- glyoxylate [cytoplasm] → glyoxylate [extracellular]. glyoxylate transport, encoded by AQR1.
- glyoxylate [extracellular] → glyoxylate [cytoplasm]. glyoxylate transport, encoded by AQR1.
- glyoxylate [cytoplasm] ⇌ glyoxylate [peroxisome]. glyoxylate transport, no gene assigned.
- L-arabinose [extracellular] → L-arabinose [cytoplasm]. L-arabinoase transport, encoded by HXT7.
- L-arabinose [cytoplasm] → L-arabinose [extracellular]. L-arabinoase transport, encoded by HXT7.
- L-arabinose [extracellular] → L-arabinose [cytoplasm]. L-arabinoase transport, encoded by HXT4.
- L-arabinose [cytoplasm] → L-arabinose [extracellular]. L-arabinoase transport, encoded by HXT4.
- L-glucitol [extracellular] → L-glucitol [cytoplasm]. L-sorbitol transport, encoded by HXT15.
- L-glucitol [cytoplasm] → L-glucitol [extracellular]. L-sorbitol transport, encoded by HXT15.
- L-glucitol [extracellular] → L-glucitol [cytoplasm]. L-sorbitol transport, encoded by HXT13.
- L-glucitol [cytoplasm] → L-glucitol [extracellular]. L-sorbitol transport, encoded by HXT13.
- L-glucitol [extracellular] → L-glucitol [cytoplasm]. L-sorbitol transport, encoded by HXT16.
- L-glucitol [cytoplasm] → L-glucitol [extracellular]. L-sorbitol transport, encoded by HXT16.
- L-glucitol [extracellular] → L-glucitol [cytoplasm]. L-sorbitol transport, encoded by HXT17.
- L-glucitol [cytoplasm] → L-glucitol [extracellular]. L-sorbitol transport, encoded by HXT17.
- L-sorbose [extracellular] → L-sorbose [cytoplasm]. L-sorbose transport, encoded by HXT8.
- L-sorbose [cytoplasm] → L-sorbose [extracellular]. L-sorbose transport, encoded by HXT8.
- L-sorbose [extracellular] → L-sorbose [cytoplasm]. L-sorbose transport, encoded by HXT9.
- L-sorbose [cytoplasm] → L-sorbose [extracellular]. L-sorbose transport, encoded by HXT9.
- L-sorbose [extracellular] → L-sorbose [cytoplasm]. L-sorbose transport, encoded by HXT16.
- L-sorbose [cytoplasm] → L-sorbose [extracellular]. L-sorbose transport, encoded by HXT16.
- L-sorbose [extracellular] → L-sorbose [cytoplasm]. L-sorbose transport, encoded by HXT2.
- L-sorbose [cytoplasm] → L-sorbose [extracellular]. L-sorbose transport, encoded by HXT2.
- L-sorbose [extracellular] → L-sorbose [cytoplasm]. L-sorbose transport, encoded by HXT17.
- L-sorbose [cytoplasm] → L-sorbose [extracellular]. L-sorbose transport, encoded by HXT17.
- L-sorbose [extracellular] → L-sorbose [cytoplasm]. L-sorbose transport, encoded by HXT11.
- L-sorbose [cytoplasm] → L-sorbose [extracellular]. L-sorbose transport, encoded by HXT11.
- L-sorbose [extracellular] → L-sorbose [cytoplasm]. L-sorbose transport, encoded by HXT15.
- L-sorbose [cytoplasm] → L-sorbose [extracellular]. L-sorbose transport, encoded by HXT15.
- L-sorbose [extracellular] → L-sorbose [cytoplasm]. L-sorbose transport, encoded by HXT7.
- L-sorbose [cytoplasm] → L-sorbose [extracellular]. L-sorbose transport, encoded by HXT7.
- L-sorbose [extracellular] → L-sorbose [cytoplasm]. L-sorbose transport, encoded by HXT6.
- L-sorbose [cytoplasm] → L-sorbose [extracellular]. L-sorbose transport, encoded by HXT6.
- L-sorbose [extracellular] → L-sorbose [cytoplasm]. L-sorbose transport, encoded by HXT3.
- L-sorbose [cytoplasm] → L-sorbose [extracellular]. L-sorbose transport, encoded by HXT3.
- L-sorbose [extracellular] → L-sorbose [cytoplasm]. L-sorbose transport, encoded by HXT13.
- L-sorbose [cytoplasm] → L-sorbose [extracellular]. L-sorbose transport, encoded by HXT13.
- L-sorbose [extracellular] → L-sorbose [cytoplasm]. L-sorbose transport, encoded by HXT10.
- L-sorbose [cytoplasm] → L-sorbose [extracellular]. L-sorbose transport, encoded by HXT10.
- L-sorbose [extracellular] → L-sorbose [cytoplasm]. L-sorbose transport, encoded by HXT4.
- L-sorbose [cytoplasm] → L-sorbose [extracellular]. L-sorbose transport, encoded by HXT4.
- L-sorbose [extracellular] → L-sorbose [cytoplasm]. L-sorbose transport, encoded by HXT1.
- L-sorbose [cytoplasm] → L-sorbose [extracellular]. L-sorbose transport, encoded by HXT1.
- L-sorbose [extracellular] → L-sorbose [cytoplasm]. L-sorbose transport, encoded by HXT5.
- L-sorbose [cytoplasm] → L-sorbose [extracellular]. L-sorbose transport, encoded by HXT5.
- S-adenosyl-L-homocysteine [cytoplasm] ⇌ S-adenosyl-L-homocysteine [mitochondrion]. S-adenosyl-L-homocysteine transport, no gene assigned.
- H+ [cytoplasm] + trehalose [cytoplasm] → H+ [extracellular] + trehalose [extracellular]. trehalose transporter, encoded by MAL11.
- H+ [extracellular] + trehalose [extracellular] → H+ [cytoplasm] + trehalose [cytoplasm]. trehalose transporter, encoded by MAL11.
- trehalose [cytoplasm] ⇌ trehalose [vacuole]. trehalose vacuolar transport, no gene assigned.
- xylitol [extracellular] → xylitol [cytoplasm]. xylitol transport, encoded by HXT15.
- xylitol [cytoplasm] → xylitol [extracellular]. xylitol transport, encoded by HXT15.
- xylitol [extracellular] → xylitol [cytoplasm]. xylitol transport, encoded by FPS1.
- xylitol [cytoplasm] → xylitol [extracellular]. xylitol transport, encoded by FPS1.
- butyrate [extracellular] → butyrate [cytoplasm]. butyrate (n-C4:0) transport, encoded by AQR1.
- butyrate [cytoplasm] → butyrate [extracellular]. butyrate (n-C4:0) transport, encoded by AQR1.
- butyrate [cytoplasm] ⇌ butyrate [peroxisome]. butyrate (n-C4:0) transport, cytoplasm-peroxisome, no gene assigned.
- hexanoate [extracellular] → hexanoate [cytoplasm]. hexanoate (n-C6:0) transport, encoded by AQR1.
- hexanoate [cytoplasm] → hexanoate [extracellular]. hexanoate (n-C6:0) transport, encoded by AQR1.
- hexanoate [cytoplasm] ⇌ hexanoate [peroxisome]. hexanoate (n-C6:0) transport, cytoplasm-peroxisome, no gene assigned.
- CTP [cytoplasm] ⇌ CTP [endoplasmic reticulum membrane]. CTP transport, cytoplasm-ER membrane, no gene assigned.
- S-adenosyl-L-homocysteine [cytoplasm] ⇌ S-adenosyl-L-homocysteine [endoplasmic reticulum membrane]. S-adenosyl-L-homocysteine transport, cytoplasm-ER membrane, no gene assigned.
- phosphatidyl-L-serine (1-16:0, 2-16:1) [endoplasmic reticulum membrane] ⇌ phosphatidyl-L-serine (1-16:0, 2-16:1) [mitochondrial membrane]. phosphatidyl-L-serine (1-16:0, 2-16:1) transport, ER membrane-mitochondrial membrane, no gene assigned.
- phosphatidyl-L-serine (1-16:1, 2-16:1) [endoplasmic reticulum membrane] ⇌ phosphatidyl-L-serine (1-16:1, 2-16:1) [mitochondrial membrane]. phosphatidyl-L-serine (1-16:1, 2-16:1) transport, ER membrane-mitochondrial membrane, no gene assigned.
- phosphatidyl-L-serine (1-18:0, 2-16:1) [endoplasmic reticulum membrane] ⇌ phosphatidyl-L-serine (1-18:0, 2-16:1) [mitochondrial membrane]. phosphatidyl-L-serine (1-18:0, 2-16:1) transport, ER membrane-mitochondrial membrane, no gene assigned.
- phosphatidyl-L-serine (1-18:1, 2-16:1) [endoplasmic reticulum membrane] ⇌ phosphatidyl-L-serine (1-18:1, 2-16:1) [mitochondrial membrane]. phosphatidyl-L-serine (1-18:1, 2-16:1) transport, ER membrane-mitochondrial membrane, no gene assigned.
- phosphatidyl-L-serine (1-16:0, 2-18:1) [endoplasmic reticulum membrane] ⇌ phosphatidyl-L-serine (1-16:0, 2-18:1) [mitochondrial membrane]. phosphatidyl-L-serine (1-16:0, 2-18:1) transport, ER membrane-mitochondrial membrane, no gene assigned.
- phosphatidyl-L-serine (1-16:1, 2-18:1) [endoplasmic reticulum membrane] ⇌ phosphatidyl-L-serine (1-16:1, 2-18:1) [mitochondrial membrane]. phosphatidyl-L-serine (1-16:1, 2-18:1) transport, ER membrane-mitochondrial membrane, no gene assigned.
- phosphatidyl-L-serine (1-18:0, 2-18:1) [endoplasmic reticulum membrane] ⇌ phosphatidyl-L-serine (1-18:0, 2-18:1) [mitochondrial membrane]. phosphatidyl-L-serine (1-18:0, 2-18:1) transport, ER membrane-mitochondrial membrane, no gene assigned.
- phosphatidyl-L-serine (1-18:1, 2-18:1) [endoplasmic reticulum membrane] ⇌ phosphatidyl-L-serine (1-18:1, 2-18:1) [mitochondrial membrane]. phosphatidyl-L-serine (1-18:1, 2-18:1) transport, ER membrane-mitochondrial membrane, no gene assigned.
- phosphatidyl-L-serine (1-16:0, 2-16:1) [endoplasmic reticulum membrane] → phosphatidyl-L-serine (1-16:0, 2-16:1) [Golgi membrane]. phosphatidyl-L-serine (1-16:0, 2-16:1) transport, ER membrane-Golgi membrane, encoded by NEO1.
- phosphatidyl-L-serine (1-16:0, 2-16:1) [Golgi membrane] → phosphatidyl-L-serine (1-16:0, 2-16:1) [endoplasmic reticulum membrane]. phosphatidyl-L-serine (1-16:0, 2-16:1) transport, ER membrane-Golgi membrane, encoded by NEO1.
- phosphatidyl-L-serine (1-16:0, 2-16:1) [endoplasmic reticulum membrane] → phosphatidyl-L-serine (1-16:0, 2-16:1) [Golgi membrane]. phosphatidyl-L-serine (1-16:0, 2-16:1) transport, ER membrane-Golgi membrane, encoded by DNF3.
- phosphatidyl-L-serine (1-16:0, 2-16:1) [Golgi membrane] → phosphatidyl-L-serine (1-16:0, 2-16:1) [endoplasmic reticulum membrane]. phosphatidyl-L-serine (1-16:0, 2-16:1) transport, ER membrane-Golgi membrane, encoded by DNF3.
- phosphatidyl-L-serine (1-16:0, 2-16:1) [endoplasmic reticulum membrane] ⇌ phosphatidyl-L-serine (1-16:0, 2-16:1) [vacuolar membrane]. phosphatidyl-L-serine (1-16:0, 2-16:1) transport, ER membrane-vacuolar membrane, no gene assigned.
- phosphatidyl-L-serine (1-16:0, 2-16:1) [endoplasmic reticulum membrane] → phosphatidyl-L-serine (1-16:0, 2-16:1) [cell envelope]. phosphatidyl-L-serine (1-16:0, 2-16:1) transport, ER membrane-cell envelope, encoded by NEO1.